One subsystem of Gut microbiome atlas model msp_0337, a genome-scale metabolic model of [Eubacterium] sp. 38 16 & CAG:146 (metagenomic species pangenome msp_0337): 65 reactions.
The model file names no subsystems; reactions are grouped by the subsystem or pathway that their identifiers have in BiGG, VMH, KEGG or MetaCyc, so a group may be only a fragment of its pathway.

- H2O + ATP -> ADP + Phosphate + H+ in the cytosol. ATP phosphohydrolase (protein-secreting) (EC 3.6.1.3, 3.6.1.5, 3.6.1.8, 3.6.1.15, 3.6.3.1, 3.6.3.2, 3.6.3.3, 3.6.3.4, 3.6.3.5, 3.6.3.6, 3.6.3.7, 3.6.3.8, 3.6.3.9, 3.6.3.10, 3.6.3.11, 3.6.3.12, 3.6.3.14, 3.6.3.15, 3.6.3.16, 3.6.3.17, 3.6.3.18, 3.6.3.19, 3.6.3.20, 3.6.3.21, 3.6.3.22, 3.6.3.23, 3.6.3.24, 3.6.3.25, 3.6.3.26, 3.6.3.27, 3.6.3.28, 3.6.3.29, 3.6.3.30, 3.6.3.31, 3.6.3.32, 3.6.3.33, 3.6.3.34, 3.6.3.35, 3.6.3.36, 3.6.3.37, 3.6.3.38, 3.6.3.39, 3.6.3.40, 3.6.3.41, 3.6.3.42, 3.6.3.43, 3.6.3.44, 3.6.3.46, 3.6.3.47, 3.6.3.48, 3.6.3.49, 3.6.3.50, 3.6.3.51, 3.6.3.52, 3.6.3.53, 3.6.4.1, 3.6.4.2, 3.6.4.3, 3.6.4.4, 3.6.4.5, 3.6.4.6, 3.6.4.7, 3.6.4.8, 3.6.4.9, 3.6.4.10, 3.6.4.11, 3.6.1.-), no gene assigned.
- ATP -> PPi + cAMP in the cytosol. ATP pyrophosphate-lyase (cyclizing) (EC 4.6.1.1), no gene assigned.
- H2O + AppppA -> 2 ADP in the cytosol. P1,P4-Bis(5'-nucleosyl)-tetraphosphate nucleotidebisphosphohydrolase (EC 3.6.1.41), no gene assigned.
- ATP + CO2 + NH3 <-> ADP + H+ + Carbamoylphosphate in the cytosol. ATP:carbamate phosphotransferase (EC 2.7.2.2), no gene assigned.
- H2O + AMP <-> ribose-5-phosphate + Adenine in the cytosol. AMP phosphoribohydrolase (EC 3.2.2.4), no gene assigned.
- PRPP + Adenine -> PPi + AMP in the cytosol. AMP:pyrophosphate phosphoribosyltransferase (EC 2.4.2.7, 2.4.2.8), no gene assigned.
- H2O + Adenosine <-> D-Ribose + Adenine in the cytosol. Adenosine ribohydrolase (EC 3.2.2.1, 3.2.2.7, 3.2.2.8), no gene assigned.
- H2O + Guanosine <-> D-Ribose + Guanine in the cytosol. Guanosine ribohydrolase (EC 3.2.2.1, 3.2.2.8), no gene assigned.
- H2O + Inosine <-> D-Ribose + HYXN in the cytosol. Inosine ribohydrolase (EC 3.2.2.1, 3.2.2.2, 3.2.2.8), no gene assigned.
- H2O + Xanthosine <-> D-Ribose + XAN in the cytosol. Xanthosine ribohydrolase (EC 3.2.2.1, 3.2.2.8), no gene assigned.
- H2O + NAD + HYXN <-> NADH + H+ + XAN in the cytosol. Xanthine:NAD+ oxidoreductase (EC 1.17.1.4, 1.1.1.204), no gene assigned.
- H2O + NAD + XAN -> NADH + H+ + Urate in the cytosol. xanthine:NAD+ oxidoreductase (EC 1.17.1.4, 1.1.1.204), no gene assigned.
- PRPP + XAN -> PPi + XMP in the cytosol. XMP:pyrophosphate phosphoribosyltransferase (EC 2.4.2.22, 2.4.2.8), no gene assigned.
- H2O + NAD + IMP <-> NADH + H+ + XMP in the cytosol. IMP:NAD+ oxidoreductase (EC 1.1.1.205), no gene assigned.
- ATP + NH3 + XMP <-> PPi + AMP + H+ + GMP in the cytosol. Xanthosine-5'-phosphate:ammonia ligase (AMP-forming) (EC 6.3.4.1, 6.3.5.2), no gene assigned.
- ATP + GMP <-> ADP + GDP in the cytosol. ATP:(d)GMP phosphotransferase (EC 2.7.4.8), no gene assigned.
- H2O + GMP -> Phosphate + H+ + Guanosine in the cytosol. Guanosine 5'-monophosphate phosphohydrolase (EC 3.1.3.5, 3.1.3.5), no gene assigned.
- H2O + ATP + L-Glutamine + XMP -> PPi + AMP + L-Glutamate + H+ + GMP in the cytosol. Xanthosine-5'-phosphate:L-glutamine amido-ligase (AMP-forming) (EC 6.3.5.2), no gene assigned.
- H2O + XMP -> Phosphate + H+ + Xanthosine in the cytosol. Xanthosine 5'-phosphate phosphohydrolase (EC 3.1.3.5, 3.1.3.5), no gene assigned.
- PRPP + HYXN -> PPi + IMP in the cytosol. IMP:pyrophosphate phosphoribosyltransferase (EC 2.4.2.8), no gene assigned.
- H2O + IMP -> Phosphate + H+ + Inosine in the cytosol. Inosine 5'-monophosphate phosphohydrolase (EC 3.1.3.5, 3.1.3.5), no gene assigned.
- H2O + IMP <-> FAICAR in the cytosol. IMP 1,2-hydrolase (decyclizing) (EC 3.5.4.10), no gene assigned.
- GTP + L-Aspartate + IMP <-> Phosphate + GDP + 2 H+ + Adenylosuccinate in the cytosol. IMP:L-aspartate ligase (GDP-forming) (EC 6.3.4.4), no gene assigned.
- Adenylosuccinate <-> AMP + Fumarate in the cytosol. N6-(1,2-Dicarboxyethyl)AMP AMP-lyase (EC 4.3.2.2), no gene assigned.
- SAICAR <-> Fumarate + AICAR in the cytosol. 1-(5'-Phosphoribosyl)-5-amino-4-(N-succinocarboxamide)-imidazole (EC 4.3.2.2), no gene assigned.
- 10-Formyltetrahydrofolate + AICAR -> Tetrahydrofolate + FAICAR in the cytosol. 10-Formyltetrahydrofolate:5'-phosphoribosyl-5-amino-4- (EC 2.1.2.3), no gene assigned.
- PRPP + Guanine -> PPi + GMP in the cytosol. GMP:pyrophosphate phosphoribosyltransferase (EC 2.4.2.7, 2.4.2.8, 2.4.2.22), no gene assigned.
- H2O + H+ + Guanine -> NH3 + XAN in the cytosol. Guanine aminohydrolase (EC 3.5.4.3), no gene assigned.
- Phosphate + H+ + Deoxyguanosine <-> Guanine + deoxyribose-1-phosphate in the cytosol. Deoxyguanosine:orthophosphate ribosyltransferase (EC 2.4.2.1, 2.4.2.4), no gene assigned.
- Phosphate + H+ + Deoxyadenosine <-> Adenine + deoxyribose-1-phosphate in the cytosol. Deoxyadenosine:orthophosphate ribosyltransferase (EC 2.4.2.1, 2.4.2.4), no gene assigned.
- H2O + AMP -> Phosphate + H+ + Adenosine in the cytosol. Adenosine 5'-monophosphate phosphohydrolase (EC 3.1.3.5, 3.1.3.5), no gene assigned.
- H2O + AppppA -> ATP + AMP in the cytosol. P1,P4-Bis(5'-adenosyl) tetraphosphate nucleotidohydrolase (EC 3.6.1.17), no gene assigned.
- H2O + GTP -> PPi + GMP in the cytosol. Guanosine 5'-triphosphate pyrophosphohydrolase (EC 3.6.1.8, 3.6.1.19), no gene assigned.
- ATP + GTP -> AMP + Guanosine 5'-triphosphate,3'-diphosphate in the cytosol. ATP:GTP 3'-pyrophosphotransferase (EC 2.7.6.5), no gene assigned.
- H2O + Guanosine 5'-triphosphate,3'-diphosphate -> Phosphate + H+ + Guanosine 3',5'-bis(diphosphate) in the cytosol. Guanosine 3'-diphosphate 5'-triphosphate 5'-phosphohydrolase (EC 3.6.1.11, 3.6.1.40), no gene assigned.
- GDP + Phosphoenolpyruvate -> Pyruvate + GTP in the cytosol. GTP:pyruvate O2-phosphotransferase (EC 2.7.1.40), no gene assigned.
- GTP -> PPi + cGMP in the cytosol. GTP pyrophosphate-lyase (cyclizing) (EC 4.6.1.1, 4.6.1.2), no gene assigned.
- ATP + Sulfate + H+ -> PPi + APS in the cytosol. ATP:sulfate adenylyltransferase (EC 2.7.7.4), no gene assigned.
- ATP + APS -> ADP + 3-phosphoadenylylsulfate in the cytosol. ATP:adenylylsulfate 3'-phosphotransferase (EC 2.7.1.25), no gene assigned.
- H2O + ITP -> PPi + IMP in the cytosol. Inosine 5'-triphosphate pyrophosphohydrolase (EC 3.6.1.8, 3.6.1.19), no gene assigned.
- H2O + ADPribose -> AMP + ribose-5-phosphate in the cytosol. ADPribose ribophosphohydrolase (EC 3.6.1.13), no gene assigned.
- H2O + L-Glutamine + PRPP -> PPi + L-Glutamate + 5-Phosphoribosylamine in the cytosol. 5-Phosphoribosylamine:pyrophosphate phosphoribosyltransferase (EC 2.4.2.14), no gene assigned.
- ATP + Glycine + 5-Phosphoribosylamine -> ADP + Phosphate + H+ + GAR in the cytosol. 5-Phospho-D-ribosylamine:glycine ligase (ADP-forming) (EC 6.3.4.13), no gene assigned.
- 10-Formyltetrahydrofolate + GAR -> H+ + Tetrahydrofolate + N-Formyl-GAR in the cytosol. 10-Formyltetrahydrofolate:5'-phosphoribosylglycinamide (EC 2.1.2.2), no gene assigned.
- H2O + ATP + L-Glutamine + N-Formyl-GAR -> ADP + Phosphate + L-Glutamate + H+ + 5'-Phosphoribosylformylglycinamidine in the cytosol. 5'-Phosphoribosylformylglycinamide:L-glutamine amido-ligase (EC 6.3.5.3), no gene assigned.
- ATP + 5'-Phosphoribosylformylglycinamidine <-> ADP + Phosphate + H+ + AIR in the cytosol. 2-(Formamido)-N1-(5-phosphoribosyl)acetamidine cyclo-ligase (EC 6.3.3.1), no gene assigned.
- H2O + GppppG -> GTP + GMP in the cytosol. P1,P4-Bis(5'-nucleosyl)-tetraphosphate nucleotidohydrolase (EC 3.6.1.17), no gene assigned.
- H2O + XppppX -> XMP + XTP in the cytosol. P1,P4-Bis(5'-nucleosyl)-tetraphosphate nucleotidohydrolase (EC 3.6.1.17), no gene assigned.
- H2O + XTP -> PPi + XMP in the cytosol. XTP pyrophosphohydrolase (EC 3.6.1.19), no gene assigned.
- H2O + dITP -> PPi + dIMP in the cytosol. 2'-Deoxyinosine-5'-triphosphate pyrophosphohydrolase (EC 3.6.1.19), no gene assigned.
- H2O + 2',3'-Cyclic AMP -> 3'-AMP in the cytosol. 2',3'-Cyclic AMP 3'-nucleotidohydrolase (EC 3.1.4.16), no gene assigned.
- H2O + 3'-AMP -> Phosphate + H+ + Adenosine in the cytosol. 3'-Adenosine monophosphate phosphohydrolase (EC 3.1.3.6), no gene assigned.
- PRPP + 5-Amino-4-imidazolecarboxyamide -> PPi + AICAR in the cytosol. 1-(5'-Phosphoribosyl)-5-amino-4-imidazolecarboxamide:pyrophosphate (EC 2.4.2.7), no gene assigned.
- ATP + L-Aspartate + 5'-Phosphoribosyl-4-carboxy-5-aminoimidazole -> ADP + Phosphate + 2 H+ + SAICAR in the cytosol. 1-(5-Phosphoribosyl)-5-amino-4-carboxyimidazole:L-aspartate ligase (EC 6.3.2.6), no gene assigned.
- H2O + 2',3'-Cyclic GMP -> Gp in the cytosol. 2',3'-Cyclic GMP 3'-nucleotidohydrolase (EC 3.1.4.16), no gene assigned.
- H2O + Gp -> Phosphate + H+ + Guanosine in the cytosol. Guanosine 3'-phosphate phosphohydrolase (EC 3.1.3.6), no gene assigned.
- 5'-Phosphoribosyl-4-carboxy-5-aminoimidazole -> H+ + 5-phosphoribosyl-5-carboxyaminoimidazole in the cytosol. 5-carboxyamino-1-(5-phospho-D-ribosyl)imidazole carboxymutase (EC 5.4.99.18), no gene assigned.
- GTP + trdrd -> H2O + dGTP + trdox in the cytosol. Ribonucleotide reductase: GTP (EC 1.17.4.2), no gene assigned.
- H2O + dGTP -> PPi + dGMP in the cytosol. 2'-Deoxyguanosine 5'-triphosphate pyrophosphohydrolase (EC 3.6.1.19), no gene assigned.
- H2O + dGMP -> Phosphate + H+ + Deoxyguanosine in the cytosol. 2'-Deoxyguanosine 5'-monophosphate phosphohydrolase (EC 3.1.3.5, 3.1.3.5), no gene assigned.
- H+ + Deoxyguanosine + Triphosphate -> H2O + dGTP in the cytosol. dGTP triphosphohydrolase (EC 3.1.5.1), no gene assigned.
- ATP + dGMP <-> ADP + dGDP in the cytosol. ATP:(d)GMP phosphotransferase (EC 2.7.4.12, 2.7.4.8), no gene assigned.
- Phosphoenolpyruvate + dGDP -> Pyruvate + dGTP in the cytosol. dATP:pyruvate O2-phosphotransferase (EC 2.7.1.40), no gene assigned.
- NADH + H+ + Oxalurate -> NAD + Ureidoglycolate in the cytosol. (S)-Ureidoglycolate:NAD+ oxidoreductase (EC 1.1.1.154), no gene assigned.
- NADP + Ureidoglycolate <-> NADPH + H+ + Oxalurate in the cytosol. (S)-Ureidoglycolate:NADP+ oxidoreductase (EC 1.1.1.154), no gene assigned.

Subsystem: Purine metabolism